One subsystem of Path2Models BMID000000141078, a genome-scale metabolic model of Sanguibacter keddieii (strain ATCC 51767 / DSM 10542 / NCFB 3025 / ST-74): 31 reactions and 39 genes.
The model assigns no subsystems; reactions are grouped by the KEGG pathway of their KEGG reaction, so a group may be only a fragment of its pathway. Arrows are two-way because the pipeline did not curate directions.

- ATP + L-aspartate(1-) <=> 4-phosphonato-L-aspartic acid(2-) + ADP in the intracellular. ATP:L-aspartate 4-phosphotransferase (EC 2.7.2.4), encoded by Sked_04740 or MetaCyc_GHD3_472_MONOMER. KEGG R00480.
- H(+) + 4-phosphonato-L-aspartic acid(2-) + NADPH <=> L-aspartate 4-semialdehyde + NADP(+) + phosphate in the intracellular. L-Aspartate-4-semialdehyde:NADP+ oxidoreductase (phosphorylating) (EC 1.2.1.11), encoded by Sked_04750 or MetaCyc_GHD3_473_MONOMER. KEGG R02291.
- H(+) + NADH(2-) + L-aspartate 4-semialdehyde <=> L-homoserine zwitterion + NAD(+) in the intracellular. L-Homoserine:NAD+ oxidoreductase (EC 1.1.1.3), encoded by Sked_09870. KEGG R01773.
- H(+) + L-aspartate 4-semialdehyde + NADPH <=> L-homoserine zwitterion + NADP(+) in the intracellular. L-homoserine:NADP+ oxidoreductase (EC 1.1.1.3), encoded by Sked_09870 or MetaCyc_GHD3_984_MONOMER. KEGG R01775.
- CoA + O-acetyl-L-homoserine zwitterion <=> acetyl-CoA(4-) + L-homoserine zwitterion in the intracellular. Acetyl-CoA:L-homoserine O-acetyltransferase (EC 2.3.1.31), encoded by Sked_32170 or MetaCyc_GHD3_3211_MONOMER. KEGG R01776.
- CoA + O-acetyl-L-serine zwitterion <=> acetyl-CoA(4-) + L-serine in the intracellular. acetyl-CoA:L-serine O-acetyltransferase (EC 2.3.1.30), encoded by Sked_24440 or MetaCyc_GHD3_2440_MONOMER. KEGG R00586.
- 2-aminoacrylic acid + H2O <=> L-serine in the intracellular. L-Serine hydro-lyase (EC 4.3.1.17), encoded by Sked_33270. KEGG R00590.
- H2O + L-cystathionine dizwitterion <=> homocysteine zwitterion + L-serine in the intracellular. L-serine hydro-lyase (adding homocysteine; L-cystathionine-forming) (EC 4.2.1.22), encoded by MetaCyc_GHD3_602_MONOMER. KEGG R01290.
- O-succinyl-L-homoserinate(1-) + hydrogen sulfide <=> homocysteine zwitterion + succinate(2-) in the intracellular. O4-succinyl-L-homoserine:hydrogen sulfide S-(3-amino-3-carboxypropyl)transferase (EC 2.5.1.-, 2.5.1.48, 4.2.99.9), encoded by Sked_35030 or Sked_11150 or MetaCyc_GHD3_3497_MONOMER. KEGG R01288.
- L-methionine zwitterion + (6S)-5,6,7,8-tetrahydrofolate <=> homocysteine zwitterion + 5-methyltetrahydrofolate(2-) in the intracellular. 5-Methyltetrahydrofolate:L-homocysteine S-methyltransferase (EC 2.1.1.13, 2.1.1.14), encoded by Sked_16010 or Sked_00580 or Sked_37200 or MetaCyc_GHD3_1598_MONOMER. KEGG R00946.
- homocysteine zwitterion + 5-methyltetrahydropteroyltri-L-glutamate(4-) <=> tetrahydropteroyltri-L-glutamate(4-) + L-methionine zwitterion in the intracellular. 5-Methyltetrahydropteroyltri-L-glutamate:L-homocysteine S-methyltransferase (EC 2.1.1.14), encoded by Sked_00580 or Sked_37200 or Sked_16010 or MetaCyc_GHD3_3714_MONOMER or MetaCyc_GHD3_57_MONOMER. KEGG R04405.
- H2O + ATP + L-methionine zwitterion <=> diphosphate(3-) + S-adenosyl-L-methionine + phosphate in the intracellular. ATP:L-methionine S-adenosyltransferase (EC 2.5.1.6), encoded by Sked_18060 or MetaCyc_GHD3_1803_MONOMER. KEGG R00177.
- H(+) + S-adenosyl-L-homocysteine + L-methionine zwitterion <=> homocysteine zwitterion + S-adenosyl-L-methionine in the intracellular. S-Adenosyl-L-methionine:L-homocysteine S-methyltransferase (EC 2.1.1.-, 2.1.1.10), encoded by Sked_00580 or Sked_16010 or Sked_37200. KEGG R00650.
- H(+) + S-adenosyl-L-methionine <=> CO(2) + S-adenosylmethioninaminium in the intracellular. S-adenosyl-L-methionine carboxy-lyase [(5-deoxy-5-adenosyl)(3-aminopropyl)methylsulfonium-forming] (EC 4.1.1.50), no gene assigned. KEGG R00178.
- H(+) + spermidine(3+) + 5'-S-methyl-5'-thioadenosine <=> putrescine + S-adenosylmethioninaminium in the intracellular. S-adenosylmethioninamine:putrescine 3-aminopropyltransferase (EC 2.5.1.16), encoded by MetaCyc_GHD3_2289_MONOMER. KEGG R01920.
- S-adenosyl-L-homocysteine + H2O <=> homocysteine zwitterion + adenosine in the intracellular. S-Adenosyl-L-homocysteine hydrolase (EC 3.3.1.1), encoded by Sked_09210 or Sked_34780 or MetaCyc_GHD3_3472_MONOMER or MetaCyc_GHD3_918_MONOMER. KEGG R00192.
- H(+) + thioredoxin + trioxidosulfanidosulfate(1-) + O-acetyl-L-homoserine zwitterion <=> homocysteine zwitterion + thioredoxin disulfide + acetate + HSO(3)(-) in the intracellular. O-acetyl-L-homoserine acetate-lyase (L-homocysteine forming) (EC 2.5.1.49), encoded by Sked_11150 or Sked_19330 or Sked_32160. KEGG R02026.
- acetate + L-cysteine zwitterion <=> O-acetyl-L-serine zwitterion + hydrogen sulfide in the intracellular. O3-acetyl-L-serine:hydrogen-sulfide 2-amino-2-carboxyethyltransferase (EC 2.5.1.47, 2.5.1.49, 2.5.1.65, 4.2.99.8), encoded by Sked_06040 or Sked_24430 or MetaCyc_GHD3_602_MONOMER or MetaCyc_GHD3_1929_MONOMER or MetaCyc_GHD3_2439_MONOMER. KEGG R00897.
- H(+) + S-sulfo-L-cysteine + acetate <=> trioxidosulfanidosulfate(1-) + O-acetyl-L-serine zwitterion in the intracellular. O3-Acetyl-L-serine acetate-lyase (adding hydrogen sulfide) (EC 2.5.1.47, 2.5.1.48), encoded by MetaCyc_GHD3_602_MONOMER or MetaCyc_GHD3_1929_MONOMER or MetaCyc_GHD3_2439_MONOMER. KEGG R03132.
- pyruvate + trioxidosulfanidosulfate(1-) <=> 3-mercaptopyruvate + HSO(3)(-) in the intracellular. 3-Mercaptopyruvate:cyanide sulfurtransferase (EC 2.8.1.2), encoded by Sked_28290 or Sked_29210. KEGG R03105.
- H(+) + NADH(2-) + 3-mercaptopyruvate <=> NAD(+) + 3-Mercaptolactate in the intracellular. 3-Mercaptolactate:NAD+ oxidoreductase (EC 1.1.1.27), encoded by Sked_23050. KEGG R03104.
- O-acetyl-L-homoserine zwitterion + hydrogen sulfide <=> homocysteine zwitterion + acetate in the intracellular. O-acetyl-L-homoserine:hydrogen sulfide S-(3-amino-3-carboxypropyl)transferase (EC 2.5.1.49, 4.2.99.10, 4.2.99.8), encoded by Sked_19330 or Sked_32160 or Sked_11150 or MetaCyc_GHD3_3210_MONOMER. KEGG R01287.
- H(+) + acetate + L-cystathionine dizwitterion <=> L-cysteine zwitterion + O-acetyl-L-homoserine zwitterion in the intracellular. O-Acetyl-L-homoserine succinate-lyase (adding cysteine) (EC 2.5.1.48, 2.5.1.49, 4.2.99.9), encoded by Sked_11150 or MetaCyc_GHD3_1112_MONOMER. KEGG R03217.
- H(+) + succinate(2-) + L-cystathionine dizwitterion <=> L-cysteine zwitterion + O-succinyl-L-homoserinate(1-) in the intracellular. O-Succinyl-L-homoserine succinate-lyase (adding cysteine) (EC 2.5.1.48, 4.2.99.9), encoded by Sked_11150 or MetaCyc_GHD3_1112_MONOMER. KEGG R03260.
- H2O + L-cystathionine dizwitterion <=> NH4(+) + 2-oxobutanoate + L-cysteine zwitterion in the intracellular. L-cystathionine cysteine-lyase (deaminating; 2-oxobutanoate-forming) (EC 4.4.1.1), encoded by MetaCyc_GHD3_602_MONOMER. KEGG R01001.
- H(+) + H2O + O-succinyl-L-homoserinate(1-) <=> 2 H(+) + NH4(+) + 2-oxobutanoate + succinate(2-) in the intracellular. O-Succinyl-L-homoserine succinate-lyase (deaminating; 2-oxobutanoate-forming) (EC 2.5.1.48, 4.2.99.9), encoded by Sked_11150 or MetaCyc_GHD3_1112_MONOMER. KEGG R00999.
- H2O + L-cystathionine dizwitterion <=> homocysteine zwitterion + NH4(+) + pyruvate in the intracellular. L-cystathionine L-homocysteine-lyase (deaminating; pyruvate-forming) (EC 4.4.1.8), encoded by MetaCyc_GHD3_1112_MONOMER. KEGG R01286.
- homocysteine zwitterion + betaine <=> N,N-dimethylglycine zwitterion + L-methionine zwitterion in the intracellular. Trimethylaminoacetate:L-homosysteine S-methyltransferase (EC 2.1.1.5), encoded by Sked_00580 or Sked_16010 or Sked_37200. KEGG R02821.
- homocysteine zwitterion + (S)-4,5-dihydroxypentane-2,3-dione <=> S-(5-deoxy-D-ribos-5-yl)-L-homocysteine zwitterion in the intracellular. S-(5-deoxy-D-ribos-5-yl)-L-homocysteine homocysteine-lyase [(4S)-4,5-dihydroxypentan-2,3-dione-forming] (EC 4.4.1.21), no gene assigned. KEGG R01291.
- adenine + S-(5-deoxy-D-ribos-5-yl)-L-homocysteine zwitterion <=> S-adenosyl-L-homocysteine + H2O in the intracellular. S-Adenosyl-L-homocysteine homocysteinylribohydrolase (EC 3.2.2.9), no gene assigned. KEGG R00194.
- S-methyl-5-thio-alpha-D-ribose 1-phosphate(2-) <=> S-methyl-5-thio-D-ribulose 1-phosphate(2-) in the intracellular. 5-Methylthio-5-deoxy-D-ribose-1-phosphate ketol-isomerase (EC 5.3.1.23), no gene assigned. KEGG R04420.

Subsystem: Cysteine and methionine metabolism